Cysteine Metabolism in an organism or community that the file does not name
Subsystem of E. coli iJR904 (bioasp/meneco-pp), a genome-scale metabolic model of an organism or community that the file does not name. It holds 6 reactions.
The model file names no subsystems; reactions are grouped by the subsystem or pathway that their identifiers have in BiGG, VMH, KEGG or MetaCyc, so a group may be only a fragment of its pathway.

1. Alanyl aminopeptidase (cys-gly) (AMPTASECG), EC 3.4.11.1, 3.4.11.2, 3.4.11.23
   Cys Gly C5H10N2O3S + H2O → cys-L + Glycine  (cytosol)

2. Cysteine Desulfhydrase (CYSDS), EC 4.4.1.1, 4.4.1.28, 4.4.1.8
   cys-L + H2O → Pyruvate + Hydrogen sulfide + Ammonium  (cytosol)

3. L-cysteine sulfinic acid desulfurase (CYSSADS), EC 4.1.1.12, 4.4.1.1
   3-Sulfino-L-alanine + 2 H+ → ala-L + Sulfur dioxide  (cytosol)

4. 3-mercaptopyruvate sulfurtransferase (MCPST), EC 2.8.1.2
   Hydrogen cyanide + Mercaptopyruvate → Pyruvate + Thiocyanate + H+  (cytosol)

5. Phosphoadenylyl-sulfate reductase (glutaredoxin) (PAPSR2), EC 1.8.4.8
   Glutaredoxin (reduced) + 3'-Phosphoadenylyl sulfate → Sulfite + 2 H+ + Adenosine 3',5'-bisphosphate + Glutaredoxin (oxidized)  (cytosol)

6. 3',5'-bisphosphate nucleotidase (BPNT), EC 3.1.3.7, 3.1.3.97
   H2O + Adenosine 3',5'-bisphosphate → Phosphate + AMP C10H12N5O7P  (cytosol)